metacyc:photorespiration in Pseudomonas putida KT2440
Subsystem of Pseudomonas putida KT2440 (brsynth/rptools), a genome-scale metabolic model of Pseudomonas putida KT2440. It holds 3 reactions and 5 genes.

reaction | equation | compartment | EC | gene rule | PMID
R4ED37718 | D-glycerate + ATP → H(+) + 3-phospho-D-glycerate + ADP | cytoplasm | 2.7.1.31 | Q88I24_PSEPK | -
R5B628301 | D-glycerate + NAD(+) ⇌ H(+) + NADH + 3-hydroxypyruvate | cytoplasm | 1.1.1.26, 1.1.1.29, 1.1.1.81 | Q88PT6_PSEPK | -
R72045B55 | glycolate + O2 → H2O2 + glyoxylate | cytoplasm | 1.1.3.15 | Q88GH6_PSEPK and Q88GH7_PSEPK and Q88GH8_PSEPK | -

Genes: Q88I24_PSEPK, Q88PT6_PSEPK, Q88GH6_PSEPK, Q88GH7_PSEPK, Q88GH8_PSEPK